Path2Models BMID000000141371: Chloroalkane and chloroalkene degradation
Organism: Nitrosococcus watsoni (strain C-113)
5 reactions and 3 genes.
The model assigns no subsystems; reactions are grouped by the KEGG pathway of their KEGG reaction, so a group may be only a fragment of its pathway. Arrows are two-way because the pipeline did not curate directions.

reaction | equation | compartment | EC | gene rule | PMID
MNXR15972_i: trans-3-Chloro-2-propene-1-ol:NAD+ oxidoreductase | H(+) + NADH(2-) + trans-3-Chloroallyl aldehyde ⇌ 3-chloroprop-2-en-1-ol + NAD(+) | intracellular | 1.1.1.1 | Nwat_1687 | -
MNXR15973_i: cis-3-chloro-2-propene-1-ol:NAD+ oxidoreductase | H(+) + NADH(2-) + cis-3-Chloroallyl aldehyde ⇌ cis-3-chloroprop-2-en-1-ol + NAD(+) | intracellular | 1.1.1.1 | Nwat_1687 | -
MNXR16009_i: Chloroacetaldehyde:NAD+ oxidoreductase | 2 H(+) + NADH(2-) + chloroacetate ⇌ chloroacetaldehyde + H2O + NAD(+) | intracellular | 1.2.1.-, 1.2.1.3 | Nwat_1444 or Nwat_3005 | -
MNXR15975_i: R05237 | H2O + trans-3-Chloroallyl aldehyde ⇌ 2 H(+) + 3-chloroacrylate | intracellular | 1.2.1.3 | Nwat_1444 or Nwat_3005 | -
MNXR59811_i: R05238 | H2O + cis-3-Chloroallyl aldehyde ⇌ 2 H(+) + cis-3-Chloroacrylic acid | intracellular | 1.2.1.3 | Nwat_1444 or Nwat_3005 | -

Genes: Nwat_1687, Nwat_1444, Nwat_3005